Phospholipid Biosynthesis CL(15:0cycw5/19:0cycw7/14:0/19:0cycw7) (SMP0121511, PW122819)

Organism: Pseudomonas aeruginosa
Category: Metabolic
Propagated by homology from PW001183

Steps:
1. Dihydroxyacetone phosphate + Hydrogen Ion + NADPH => NADP + Glycerol 3-phosphate; enzyme: glycerol-3-phosphate dehydrogenase (aerobic); EC 1.1.1.94
2. CDP-DG(14:0/19:0cycw7) + Glycerol 3-phosphate => Cytidine monophosphate + Hydrogen Ion + PGP(14:0/19:0cycw7); EC 2.7.8.5
3. Water + PGP(14:0/19:0cycw7) => PG(14:0/19:0cycw7) + Phosphate; enzyme: phosphatidylglycerophosphatase
4. PG(15:0cycw5/19:0cycw7) + PG(14:0/19:0cycw7) => Glycerol + CL(15:0cycw5/19:0cycw7/14:0/19:0cycw7); enzyme: cardiolipin synthase (clsA); EC 2.7.8.-
5. Glycerol 3-phosphate + 9,10-Methylenetetradecanoyl-CoA => Coenzyme A + LPA(15:0cycw5/0:0); enzyme: Glycerol-3-phosphate acyltransferase (plsB)
6. LPA(15:0cycw5/0:0) + 11,12-Methyleneoctadecanoyl-CoA => Coenzyme A + PA(15:0cycw5/19:0cycw7)
7. Cytidine triphosphate + Hydrogen Ion + PA(15:0cycw5/19:0cycw7) => CDP-DG(15:0cycw5/19:0cycw7) + Pyrophosphate
8. CDP-DG(15:0cycw5/19:0cycw7) + L-Serine => Cytidine monophosphate + Hydrogen Ion + PS(15:0cycw5/19:0cycw7)
9. Hydrogen Ion + PS(15:0cycw5/19:0cycw7) => PE(15:0cycw5/19:0cycw7) + Carbon dioxide; enzyme: Phosphatidylserine decarboxylase proenzyme (psd)
10. PE(15:0cycw5/19:0cycw7) + PG(14:0/19:0cycw7) => Ethanolamine + CL(15:0cycw5/19:0cycw7/14:0/19:0cycw7)
11. LPA(15:0cycw5/0:0) + acyl-[acp] => a holo-[acyl-carrier protein] + PA(15:0cycw5/19:0cycw7); EC 2.3.1.51
12. acyl-[acp] + Glycerol 3-phosphate => a holo-[acyl-carrier protein] + LPA(15:0cycw5/0:0); enzyme: Glycerol-3-phosphate acyltransferase (plsB); EC 2.3.1.15

Linked pathways:
Glycolysis and Pyruvate Dehydrogenase (SMP0000807) via Dihydroxyacetone phosphate

Proteins:
Cardiolipin synthase A (clsA, B7V5T6); acyl-[acp]; Phosphatidylserine decarboxylase proenzyme (psd, A6VD70); Glycerol-3-phosphate acyltransferase (plsB, B7V2U0)

Metabolites:
11,12-Methyleneoctadecanoyl-CoA; 9,10-Methylenetetradecanoyl-CoA; CDP-DG(14:0/19:0cycw7); CDP-DG(15:0cycw5/19:0cycw7); CL(15:0cycw5/19:0cycw7/14:0/19:0cycw7); Carbon dioxide; Coenzyme A; Cytidine monophosphate; Cytidine triphosphate; Dihydroxyacetone phosphate; Ethanolamine; Glycerol; Glycerol 3-phosphate; Hydrogen Ion; L-Serine; LPA(15:0cycw5/0:0); NADP; NADPH; PA(15:0cycw5/19:0cycw7); PE(15:0cycw5/19:0cycw7); PG(14:0/19:0cycw7); PG(15:0cycw5/19:0cycw7); PGP(14:0/19:0cycw7); PS(15:0cycw5/19:0cycw7); Phosphate; Pyrophosphate; Water; a holo-[acyl-carrier protein]

Description:
Phospholipids are membrane components in P. aeruginosa. All phospholipids contain sn-glycerol-3-phosphate esterified with fatty acids at the sn-1 and sn-2 positions. The reaction starts from a glycerone phosphate (dihydroxyacetone phosphate) produced in glycolysis. The glycerone phosphate is transformed into an sn-glycerol 3-phosphate (glycerol 3 phosphate) by NADPH-driven glycerol-3-phosphate dehydrogenase. sn-Glycerol 3-phosphate is transformed to a 1-acyl-sn-glycerol 3-phosphate (lysophosphatidic acid). This can be achieved by an sn-glycerol-3-phosphate acyltransferase that interacts either with a long-chain acyl-CoA or with an acyl-[acp]. The 1-acyl-sn-glycerol 3-phosphate is transformed into a 1,2-diacyl-sn-glycerol 3-phosphate (phosphatidic acid) through a 1-acylglycerol-3-phosphate O-acyltransferase. This compound is then converted into a CPD-diacylglycerol through a CTP phosphatidate cytididyltransferase. CPD-diacylglycerol can be transformed either into an L-1-phosphatidylserine or an L-1-phosphatidylglycerol-phosphate through a phosphatidylserine synthase or a phosphatidylglycerophosphate synthase, respectively. The L-1-phosphatidylserine transforms into L-1-phosphatidylethanolamine through a phosphatidylserine decarboxylase. On the other hand, L-1-phosphatidylglycerol-phosphate gets transformed into an L-1-phosphatidyl-glycerol through a phosphatidylglycerophosphatase. These 2 products combine to produce a cardiolipin and an ethanolamine. The L-1 phosphatidyl-glycerol can also interact with cardiolipin synthase resulting in a glycerol and a cardiolipin.